1946528.0 (lanl/friendlyNets): Biotin metabolism
Organism: Fibrobacter sp. UBA1765
5 reactions and 5 genes.
The model file names no subsystems; reactions are grouped by the subsystem or pathway that their identifiers have in BiGG, VMH, KEGG or MetaCyc, so a group may be only a fragment of its pathway.

1. 6-Carboxyhyxanoate:CoA ligase (AMP-forming), EC 6.2.1.14
   Pimelate + ATP + CoA -> Pimeloyl-CoA + PPi + AMP + H+  (cytosol)
   Genes: MCR5029106.1 or MCR5028605.1

2. 6-Carboxyhexanoyl-CoA:L-alanine C-carboxyhexanoyltransferase (decarboxylating), EC 2.3.1.47
   L-Alanine + H+ + Pimeloyl-CoA -> CoA + CO2 + 8-Amino-7-oxononanoate  (cytosol)
   Genes: MCR5029104.1

3. S-Adenosyl-L-methionine:8-amino-7-oxononanoate aminotransferase, EC 2.6.1.62
   8-Amino-7-oxononanoate + S-Adenosyl-L-methionine <-> 7-8-Diaminononanoate + S-Adenosyl-4-methylthio-2-oxobutanoate  (cytosol)
   Genes: MCR5028607.1

4. 7,8-Diaminononanoate:carbon-dioxide cyclo-ligase, EC 6.3.3.3
   ATP + CO2 + 7-8-Diaminononanoate -> Dethiobiotin + ADP + Phosphate + 3 H+  (cytosol)
   Genes: MCR5029103.1

5. RXN-11484, EC 2.3.1.47
   7-Hydroxy-7-oxoheptanoyl-[acyl-carrier protein] + L-Alanine + H+ -> CO2 + 8-Amino-7-oxononanoate + ACP  (cytosol)
   Genes: MCR5029104.1

Genes: MCR5028607.1, MCR5029106.1, MCR5028605.1, MCR5029103.1, MCR5029104.1